A KEGG organism pathway
Organism: Bacillus pacificus (Prokaryotes > Bacteria > Bacilli > Bacillus)
Genes are placed on KEGG's reference pathway by orthology. The organism may not use every step.
Only part of this genome's gene assignments is listed here. (part 3 of 8)

Reaction sequence 21
4) 3-Dehydroshikimate <=> Shikimate. Shikimate + NADP+ <=> 3-Dehydroshikimate + NADPH + H+ (R02413, EC 1.1.1.25). Catalysed by shikimate dehydrogenase: aroE (LMD38_05320).
5) Shikimate <=> Shikimate 3-phosphate. ATP + Shikimate <=> ADP + Shikimate 3-phosphate (R02412, EC 2.7.1.71). Catalysed by shikimate kinase: aroK (LMD38_05805).
6) Shikimate 3-phosphate <=> 5-O-(1-Carboxyvinyl)-3-phosphoshikimate. Phosphoenolpyruvate + Shikimate 3-phosphate <=> Orthophosphate + 5-O-(1-Carboxyvinyl)-3-phosphoshikimate (R03460, EC 2.5.1.19). Catalysed by 3-phosphoshikimate 1-carboxyvinyltransferase: aroA (LMD38_12340).
7) 5-O-(1-Carboxyvinyl)-3-phosphoshikimate <=> Chorismate. 5-O-(1-Carboxyvinyl)-3-phosphoshikimate <=> Chorismate + Orthophosphate (R01714, EC 4.2.3.5). Catalysed by chorismate synthase: aroC (LMD38_12325), aroC (LMD38_18770).

Reaction sequence 22
1) D-Fructose 6-phosphate <=> D-Glucosamine 6-phosphate. L-Glutamine + D-Fructose 6-phosphate <=> L-Glutamate + D-Glucosamine 6-phosphate (R00768, EC 2.6.1.16). Catalysed by glutamine---fructose-6-phosphate transaminase (isomerizing): glmS (LMD38_25305).
2) D-Glucosamine 6-phosphate <=> alpha-D-Glucosamine 1-phosphate. alpha-D-Glucosamine 1-phosphate <=> D-Glucosamine 6-phosphate (R02060, EC 5.4.2.10). Catalysed by phosphoglucosamine mutase: glmM (LMD38_25315).
3) alpha-D-Glucosamine 1-phosphate <=> N-Acetyl-alpha-D-glucosamine 1-phosphate. Acetyl-CoA + alpha-D-Glucosamine 1-phosphate <=> CoA + N-Acetyl-alpha-D-glucosamine 1-phosphate (R05332, EC 2.3.1.157). Catalysed by bifunctional UDP-N-acetylglucosamine pyrophosphorylase / glucosamine-1-phosphate N-acetyltransferase: glmU (LMD38_25995).
4) N-Acetyl-alpha-D-glucosamine 1-phosphate <=> UDP-N-acetyl-alpha-D-glucosamine. UTP + N-Acetyl-alpha-D-glucosamine 1-phosphate <=> Diphosphate + UDP-N-acetyl-alpha-D-glucosamine (R00416, EC 2.7.7.23). Catalysed by bifunctional UDP-N-acetylglucosamine pyrophosphorylase / glucosamine-1-phosphate N-acetyltransferase: glmU.
5) UDP-N-acetyl-alpha-D-glucosamine <=> UDP-N-acetyl-3-(1-carboxyvinyl)-D-glucosamine. Phosphoenolpyruvate + UDP-N-acetyl-alpha-D-glucosamine <=> UDP-N-acetyl-3-(1-carboxyvinyl)-D-glucosamine + Orthophosphate (R00660, EC 2.5.1.7). Catalysed by UDP-N-acetylglucosamine 1-carboxyvinyltransferase: murA (LMD38_00150), murA (LMD38_00395).
6) UDP-N-acetyl-3-(1-carboxyvinyl)-D-glucosamine <=> UDP-N-acetylmuramate. UDP-N-acetylmuramate + NAD+ <=> UDP-N-acetyl-3-(1-carboxyvinyl)-D-glucosamine + NADH + H+ (R03191, EC 1.3.1.98). Catalysed by UDP-N-acetylmuramate dehydrogenase: LMD38_01460, murB (LMD38_07580). Alternatively: UDP-N-acetylmuramate + NADP+ <=> UDP-N-acetyl-3-(1-carboxyvinyl)-D-glucosamine + NADPH + H+ (R03192, EC 1.3.1.98). Catalysed by UDP-N-acetylmuramate dehydrogenase: LMD38_01460, murB.

Reaction sequence 23
1) Chorismate <=> Anthranilate. Chorismate + Ammonia <=> Anthranilate + Pyruvate + H2O (R00985, EC 4.1.3.27). Catalysed by anthranilate synthase component I: trpE (LMD38_20220); anthranilate synthase component II: LMD38_20215. Alternatively: Chorismate + L-Glutamine <=> Anthranilate + Pyruvate + L-Glutamate (R00986, EC 4.1.3.27). Catalysed by anthranilate synthase component I: trpE; anthranilate synthase component II: LMD38_20215.
2) Anthranilate <=> N-(5-Phospho-D-ribosyl)anthranilate. N-(5-Phospho-D-ribosyl)anthranilate + Diphosphate <=> Anthranilate + 5-Phospho-alpha-D-ribose 1-diphosphate (R01073, EC 2.4.2.18). Catalysed by anthranilate phosphoribosyltransferase: trpD (LMD38_20210).
3) N-(5-Phospho-D-ribosyl)anthranilate <=> 1-(2-Carboxyphenylamino)-1-deoxy-D-ribulose 5-phosphate (R03509, EC 5.3.1.24). Catalysed by phosphoribosylanthranilate isomerase: trpF (LMD38_20200).
4) 1-(2-Carboxyphenylamino)-1-deoxy-D-ribulose 5-phosphate <=> Indoleglycerol phosphate. 1-(2-Carboxyphenylamino)-1-deoxy-D-ribulose 5-phosphate <=> Indoleglycerol phosphate + CO2 + H2O (R03508, EC 4.1.1.48). Catalysed by indole-3-glycerol phosphate synthase: trpC (LMD38_20205).
5) Indoleglycerol phosphate <=> L-Tryptophan. L-Serine + Indoleglycerol phosphate <=> L-Tryptophan + D-Glyceraldehyde 3-phosphate + H2O (R02722, EC 4.2.1.20). Catalysed by tryptophan synthase alpha chain: trpA (LMD38_20190); tryptophan synthase beta chain: trpB (LMD38_20195).

Reaction sequence 24
1) L-Glutamate <=> N-Acetyl-L-glutamate. Acetyl-CoA + L-Glutamate <=> CoA + N-Acetyl-L-glutamate (R00259, EC 2.3.1.1). Catalysed by amino-acid N-acetyltransferase: LMD38_21820; glutamate N-acetyltransferase / amino-acid N-acetyltransferase: argJ (LMD38_06420).
2) N-Acetyl-L-glutamate <=> N-Acetyl-L-glutamate 5-phosphate. ATP + N-Acetyl-L-glutamate <=> ADP + N-Acetyl-L-glutamate 5-phosphate (R02649, EC 2.7.2.8). Catalysed by acetylglutamate kinase: argB (LMD38_06425).
3) N-Acetyl-L-glutamate 5-phosphate <=> N-Acetyl-L-glutamate 5-semialdehyde. N-Acetyl-L-glutamate 5-semialdehyde + Orthophosphate + NADP+ <=> N-Acetyl-L-glutamate 5-phosphate + NADPH + H+ (R03443, EC 1.2.1.38). Catalysed by N-acetyl-gamma-glutamyl-phosphate reductase: argC (LMD38_06415).
4) N-Acetyl-L-glutamate 5-semialdehyde <=> N-Acetylornithine. N-Acetylornithine + 2-Oxoglutarate <=> N-Acetyl-L-glutamate 5-semialdehyde + L-Glutamate (R02283, EC 2.6.1.11). Catalysed by acetylornithine/N-succinyldiaminopimelate aminotransferase: argD (LMD38_06430), LMD38_12015.
5) N-Acetylornithine <=> L-Ornithine. N-Acetylornithine + H2O <=> Acetate + L-Ornithine (R00669, EC 3.5.1.16). Catalysed by acetylornithine deacetylase: LMD38_15270. Alternatively: N-Acetylornithine + L-Glutamate <=> L-Ornithine + N-Acetyl-L-glutamate (R02282, EC 2.3.1.35). Catalysed by glutamate N-acetyltransferase / amino-acid N-acetyltransferase: argJ.

Reaction sequence 25
1) Acetyl-CoA + Oxaloacetate <=> Citrate. Reaction R00351 (mmgD, citZ), as in step 1 of reaction sequence 2.
2) Citrate <=> cis-Aconitate. Reaction R01325 (acnA), as in step 2 of reaction sequence 2.
3) cis-Aconitate <=> Isocitrate. Reaction R01900 (acnA), as in step 2 of reaction sequence 2.
4) Isocitrate <=> Glyoxylate. Isocitrate <=> Succinate + Glyoxylate (R00479, EC 4.1.3.1). Catalysed by isocitrate/methylisocitrate lyase: aceA.
5) Acetyl-CoA + Glyoxylate <=> (S)-Malate. (S)-Malate + CoA <=> Acetyl-CoA + H2O + Glyoxylate (R00472, EC 2.3.3.9). Catalysed by malate synthase: aceB (LMD38_20795).
6) (S)-Malate <=> Oxaloacetate. Reaction R00342 (mdh), as in step 10 of reaction sequence 2.

Reaction sequence 26
1) L-Methionine <=> S-Adenosyl-L-methionine. Reaction R00177 (metK), as in step 1 of reaction sequence 7.
2) S-Adenosyl-L-methionine <=> S-Adenosyl-L-homocysteine (R10404, EC 2.1.1.-). Catalysed by putative AdoMet-dependent methyltransferase: LMD38_05130.
3) S-Adenosyl-L-homocysteine <=> S-Ribosyl-L-homocysteine. S-Adenosyl-L-homocysteine + H2O <=> S-Ribosyl-L-homocysteine + Adenine (R00194, EC 3.2.2.9). Catalysed by adenosylhomocysteine nucleosidase: mtnN, LMD38_10395, LMD38_12755.
4) S-Ribosyl-L-homocysteine <=> L-Homocysteine. S-Ribosyl-L-homocysteine <=> (S)-4,5-Dihydroxypentane-2,3-dione + L-Homocysteine (R01291, EC 4.4.1.21). Catalysed by S-ribosylhomocysteine lyase: luxS (LMD38_02905).
5) L-Homocysteine <=> L-Cystathionine. O-Acetyl-L-serine + L-Homocysteine <=> L-Cystathionine + Acetate (R10305, EC 2.5.1.134). Catalysed by cystathionine beta-synthase (O-acetyl-L-serine): LMD38_05140.
6) L-Cystathionine <=> L-Cysteine. L-Cystathionine + H2O <=> L-Cysteine + Ammonia + 2-Oxobutanoate (R01001, EC 4.4.1.1). Catalysed by cystathionine gamma-lyase / homocysteine desulfhydrase: LMD38_05145.

Reaction sequence 27
1) IMP <=> Xanthosine 5'-phosphate. IMP + NAD+ + H2O <=> Xanthosine 5'-phosphate + NADH + H+ (R01130, EC 1.1.1.205). Catalysed by IMP dehydrogenase: guaB (LMD38_26210).
2) Xanthosine 5'-phosphate <=> GMP. ATP + Xanthosine 5'-phosphate + Ammonia <=> AMP + Diphosphate + GMP (R01230, EC 6.3.5.2). Catalysed by GMP synthase (glutamine-hydrolysing): guaA (LMD38_24630). Alternatively: ATP + Xanthosine 5'-phosphate + L-Glutamine + H2O <=> AMP + Diphosphate + GMP + L-Glutamate (R01231, EC 6.3.5.2). Catalysed by GMP synthase (glutamine-hydrolysing): guaA.
3) GMP <=> GDP. ATP + GMP <=> ADP + GDP (R00332, EC 2.7.4.8). Catalysed by guanylate kinase: gmk (LMD38_07770).
4) GDP <=> GTP. ATP + GDP <=> ADP + GTP (R00330, EC 2.7.4.6). Catalysed by nucleoside-diphosphate kinase: ndk (LMD38_18775).

Reaction sequence 28
1) UMP <=> UDP. ATP + UMP <=> ADP + UDP (R00158, EC 2.7.4.22). Catalysed by uridylate kinase: pyrH (LMD38_08005), pyrH (LMD38_17645).
2) UDP <=> UTP. ATP + UDP <=> ADP + UTP (R00156, EC 2.7.4.6). Catalysed by nucleoside-diphosphate kinase: ndk.
3) UTP <=> CTP. ATP + UTP + Ammonia <=> ADP + Orthophosphate + CTP (R00571, EC 6.3.4.2). Catalysed by CTP synthase: pyrG (LMD38_00125). Alternatively: ATP + UTP + L-Glutamine + H2O <=> ADP + Orthophosphate + CTP + L-Glutamate (R00573, EC 6.3.4.2). Catalysed by CTP synthase: pyrG.
4) CTP <=> CDP. ATP + CDP <=> ADP + CTP (R00570, EC 2.7.4.6). Catalysed by nucleoside-diphosphate kinase: ndk.

Reaction sequence 29
1) L-Aspartate <=> Iminoaspartate. L-Aspartate + Oxygen <=> Iminoaspartate + Hydrogen peroxide (R00481, EC 1.4.3.16). Catalysed by L-aspartate oxidase: nadB (LMD38_04860).
2) Iminoaspartate <=> Quinolinate. Quinolinate + 2 H2O + Orthophosphate <=> Iminoaspartate + Glycerone phosphate (R04292, EC 2.5.1.72). Catalysed by quinolinate synthase: nadA (LMD38_04870).
3) Quinolinate <=> Nicotinate D-ribonucleotide. Nicotinate D-ribonucleotide + Diphosphate + CO2 <=> Quinolinate + 5-Phospho-alpha-D-ribose 1-diphosphate (R03348, EC 2.4.2.19). Catalysed by nicotinate-nucleotide pyrophosphorylase (carboxylating): nadC (LMD38_04865).
4) Nicotinate D-ribonucleotide <=> Deamino-NAD+. ATP + Nicotinate D-ribonucleotide <=> Diphosphate + Deamino-NAD+ (R03005, EC 2.7.7.18). Catalysed by nicotinate-nucleotide adenylyltransferase: nadD (LMD38_05330).
5) Deamino-NAD+ <=> NAD+. ATP + Deamino-NAD+ + Ammonia <=> AMP + Diphosphate + NAD+ (R00189, EC 6.3.1.5). Catalysed by NAD+ synthase: nadE (LMD38_16635).

Reaction sequence 30
1) L-Valine <=> 3-Methyl-2-oxobutanoic acid. Reaction R01214 (ilvE), as in step 5 of reaction sequence 5.
2) 3-Methyl-2-oxobutanoic acid <=> 2-Dehydropantoate. 5,10-Methylenetetrahydrofolate + 3-Methyl-2-oxobutanoic acid + H2O <=> Tetrahydrofolate + 2-Dehydropantoate (R01226, EC 2.1.2.11). Catalysed by 3-methyl-2-oxobutanoate hydroxymethyltransferase: panB (LMD38_18655).
3) 2-Dehydropantoate <=> (R)-Pantoate. (R)-Pantoate + NADP+ <=> 2-Dehydropantoate + NADPH + H+ (R02472, EC 1.1.1.169). Catalysed by 2-dehydropantoate 2-reductase: panE (LMD38_07525), panE (LMD38_17220).
4) New starting compound: L-Aspartate <=> beta-Alanine. L-Aspartate <=> beta-Alanine + CO2 (R00489, EC 4.1.1.11). Catalysed by aspartate 1-decarboxylase: panD (LMD38_18645).
5) (R)-Pantoate + beta-Alanine <=> Pantothenate. ATP + (R)-Pantoate + beta-Alanine <=> AMP + Diphosphate + Pantothenate (R02473, EC 6.3.2.1). Catalysed by pantoate--beta-alanine ligase: panC (LMD38_18650).

Reaction sequence 31
1) Pantothenate <=> D-4'-Phosphopantothenate. ATP + Pantothenate <=> ADP + D-4'-Phosphopantothenate (R03018, EC 2.7.1.33). Catalysed by type III pantothenate kinase: LMD38_25900; type II pantothenate kinase: coaW (LMD38_12600).
2) D-4'-Phosphopantothenate <=> (R)-4'-Phosphopantothenoyl-L-cysteine. CTP + D-4'-Phosphopantothenate + L-Cysteine <=> CMP + Diphosphate + (R)-4'-Phosphopantothenoyl-L-cysteine (R04231, EC 6.3.2.5). Catalysed by phosphopantothenoylcysteine decarboxylase / phosphopantothenate---cysteine ligase: coaBC (LMD38_07780).
3) (R)-4'-Phosphopantothenoyl-L-cysteine <=> Pantetheine 4'-phosphate. (R)-4'-Phosphopantothenoyl-L-cysteine <=> Pantetheine 4'-phosphate + CO2 (R03269, EC 4.1.1.36). Catalysed by phosphopantothenoylcysteine decarboxylase / phosphopantothenate---cysteine ligase: coaBC.
4) Pantetheine 4'-phosphate <=> Dephospho-CoA. ATP + Pantetheine 4'-phosphate <=> Diphosphate + Dephospho-CoA (R03035, EC 2.7.7.3). Catalysed by pantetheine-phosphate adenylyltransferase: coaD (LMD38_07480).
5) Dephospho-CoA <=> CoA. ATP + Dephospho-CoA <=> ADP + CoA (R00130, EC 2.7.1.24). Catalysed by dephospho-CoA kinase: coaE (LMD38_04005).

Reaction sequence 32
1) Pimeloyl-[acyl-carrier protein] <=> 8-Amino-7-oxononanoate. Pimeloyl-[acyl-carrier protein] + L-Alanine <=> 8-Amino-7-oxononanoate + Acyl-carrier protein + CO2 (R10124, EC 2.3.1.47). Catalysed by 8-amino-7-oxononanoate synthase: bioF (LMD38_06485).
2) New starting compound: Pimeloyl-CoA <=> 8-Amino-7-oxononanoate. Pimeloyl-CoA + L-Alanine <=> 8-Amino-7-oxononanoate + CoA + CO2 (R03210, EC 2.3.1.47). Catalysed by 8-amino-7-oxononanoate synthase: bioF.
3) 8-Amino-7-oxononanoate <=> 7,8-Diaminononanoate. S-Adenosyl-L-methionine + 8-Amino-7-oxononanoate <=> S-Adenosyl-4-methylthio-2-oxobutanoate + 7,8-Diaminononanoate (R03231, EC 2.6.1.62). Catalysed by adenosylmethionine---8-amino-7-oxononanoate aminotransferase: bioA (LMD38_06475).
4) 7,8-Diaminononanoate <=> Dethiobiotin. ATP + 7,8-Diaminononanoate + CO2 <=> ADP + Orthophosphate + Dethiobiotin (R03182, EC 6.3.3.3). Catalysed by dethiobiotin synthetase: bioD (LMD38_06480).
5) Dethiobiotin <=> Biotin. Dethiobiotin + Sulfur donor + 2 S-Adenosyl-L-methionine + 2 e- + 2 H+ <=> Biotin + 2 L-Methionine + 2 5'-Deoxyadenosine (R01078, EC 2.8.1.6). Catalysed by biotin synthase: bioB (LMD38_06500).

Reaction sequence 33
1) GTP <=> (8S)-3',8-Cyclo-7,8-dihydroguanosine 5'-triphosphate. GTP + S-Adenosyl-L-methionine + Reduced acceptor <=> (8S)-3',8-Cyclo-7,8-dihydroguanosine 5'-triphosphate + 5'-Deoxyadenosine + L-Methionine + Acceptor (R09394, EC 4.1.99.22). Catalysed by GTP 3',8-cyclase: moaA (LMD38_03280), moaA (LMD38_09255).
2) (8S)-3',8-Cyclo-7,8-dihydroguanosine 5'-triphosphate <=> Precursor Z. (8S)-3',8-Cyclo-7,8-dihydroguanosine 5'-triphosphate + H2O <=> Precursor Z + Diphosphate (R11372, EC 4.6.1.17). Catalysed by cyclic pyranopterin monophosphate synthase: moaC (LMD38_03290).
3) Precursor Z <=> Molybdopterin. Precursor Z + 2 Thiocarboxy-[sulfur-carrier protein] <=> Molybdopterin + 2 Sulfur-carrier protein (R09395, EC 2.8.1.12). Catalysed by molybdopterin synthase catalytic subunit: moaE (LMD38_03310), moaE (LMD38_09275).
4) Molybdopterin <=> Adenylated molybdopterin. ATP + Molybdopterin <=> Diphosphate + Adenylated molybdopterin (R09726, EC 2.7.7.75). Catalysed by molybdopterin adenylyltransferase: LMD38_03090.
5) Adenylated molybdopterin <=> Molybdoenzyme molybdenum cofactor. Adenylated molybdopterin + Molybdate <=> Molybdoenzyme molybdenum cofactor + AMP + H2O (R09735, EC 2.10.1.1). Catalysed by molybdopterin molybdotransferase: moeA (LMD38_03295), moeA (LMD38_09270).

Reaction sequence 34
1) IMP <=> N6-(1,2-Dicarboxyethyl)-AMP. GTP + IMP + L-Aspartate <=> GDP + Orthophosphate + N6-(1,2-Dicarboxyethyl)-AMP (R01135, EC 6.3.4.4). Catalysed by adenylosuccinate synthase: LMD38_26380.
2) N6-(1,2-Dicarboxyethyl)-AMP <=> AMP. N6-(1,2-Dicarboxyethyl)-AMP <=> Fumarate + AMP (R01083, EC 4.3.2.2). Catalysed by adenylosuccinate lyase: purB.
3) AMP <=> ADP. ATP + AMP <=> 2 ADP (R00127, EC 2.7.4.3). Catalysed by adenylate kinase: LMD38_25500.
4) ADP <=> ATP. ATP + NDP <=> ADP + Nucleoside triphosphate (R00331, EC 2.7.4.6). Catalysed by nucleoside-diphosphate kinase: ndk.

Reaction sequence 35
1) L-Arginine <=> Agmatine. L-Arginine <=> Agmatine + CO2 (R00566, EC 4.1.1.19). Catalysed by arginine decarboxylase: speA (LMD38_07305).
2) Agmatine <=> Putrescine. Agmatine + H2O <=> Putrescine + Urea (R01157, EC 3.5.3.11). Catalysed by agmatinase: speB (LMD38_27000).
3) New starting compound: S-Adenosyl-L-methionine <=> S-Adenosylmethioninamine. Reaction R00178 (speH1), as in step 2 of reaction sequence 7.
4) S-Adenosylmethioninamine + Putrescine <=> Spermidine. Reaction R01920 (speE), as in step 3 of reaction sequence 7.

Reaction sequence 36
1) Tetrahydrofolate <=> 5,10-Methylenetetrahydrofolate. 5,10-Methylenetetrahydrofolate + Glycine + H2O <=> Tetrahydrofolate + L-Serine (R00945, EC 2.1.2.1). Catalysed by glycine hydroxymethyltransferase: glyA (LMD38_00250).
2) 5,10-Methylenetetrahydrofolate <=> 5,10-Methenyltetrahydrofolate. 5,10-Methylenetetrahydrofolate + NADP+ <=> 5,10-Methenyltetrahydrofolate + NADPH (R01220, EC 1.5.1.5). Catalysed by methylenetetrahydrofolate dehydrogenase (NADP+) / methenyltetrahydrofolate cyclohydrolase: folD (LMD38_06080).
3) 5,10-Methenyltetrahydrofolate <=> 10-Formyltetrahydrofolate. 5,10-Methenyltetrahydrofolate + H2O <=> 10-Formyltetrahydrofolate + H+ (R01655, EC 3.5.4.9). Catalysed by methylenetetrahydrofolate dehydrogenase (NADP+) / methenyltetrahydrofolate cyclohydrolase: folD.
4) 10-Formyltetrahydrofolate <=> Tetrahydrofolate. Tetrahydrofolate + Formate + ATP <=> ADP + Orthophosphate + 10-Formyltetrahydrofolate (R00943, EC 6.3.4.3). Catalysed by formate--tetrahydrofolate ligase: LMD38_15905.

Reaction sequence 37 (genes listed for only part of it)
1) L-Histidine <=> Urocanate. L-Histidine <=> Urocanate + Ammonia (R01168, EC 4.3.1.3). Catalysed by histidine ammonia-lyase: hutH (LMD38_08825).
2) Urocanate <=> 4-Imidazolone-5-propanoate. 4-Imidazolone-5-propanoate <=> Urocanate + H2O (R02914, EC 4.2.1.49). Catalysed by urocanate hydratase: hutU (LMD38_08830).
3) 4-Imidazolone-5-propanoate <=> N-Formimino-L-glutamate. 4-Imidazolone-5-propanoate + H2O <=> N-Formimino-L-glutamate (R02288, EC 3.5.2.7). Catalysed by imidazolonepropionase: hutI (LMD38_08835).
4) N-Formimino-L-glutamate <=> N-Formyl-L-glutamate. Reaction R02286.
5) N-Formyl-L-glutamate <=> L-Glutamate. Reaction R00525.
- Alternative to steps 4-5: N-Formimino-L-glutamate <=> L-Glutamate. N-Formimino-L-glutamate + H2O <=> L-Glutamate + Formamide (R02285, EC 3.5.3.8). Catalysed by formiminoglutamase: hutG (LMD38_08840).

Reaction sequence 38
1) Glycine + Lipoylprotein <=> [Protein]-S8-aminomethyldihydrolipoyllysine + CO2 (R03425, EC 1.4.4.2). Catalysed by glycine cleavage system P protein (glycine dehydrogenase) subunit 1: gcvPA (LMD38_05855); glycine cleavage system P protein (glycine dehydrogenase) subunit 2: gcvPB (LMD38_05860).
2) [Protein]-S8-aminomethyldihydrolipoyllysine + Tetrahydrofolate <=> Dihydrolipoylprotein + 5,10-Methylenetetrahydrofolate + Ammonia (R04125, EC 2.1.2.10). Catalysed by glycine cleavage system T protein (aminomethyltransferase): gcvT (LMD38_05850).
3) Dihydrolipoylprotein <=> Lipoylprotein. Dihydrolipoylprotein + NAD+ <=> Lipoylprotein + NADH + H+ (R03815, EC 1.8.1.4). Catalysed by dihydrolipoyl dehydrogenase: lpdA.
4) From the substrate of step 2: Glycine + Tetrahydrofolate <=> Ammonia + 5,10-Methylenetetrahydrofolate. Glycine + Tetrahydrofolate + NAD+ <=> 5,10-Methylenetetrahydrofolate + Ammonia + CO2 + NADH + H+ (R01221, EC 1.4.1.27). Catalysed by glycine cleavage system P protein (glycine dehydrogenase) subunit 1: gcvPA; glycine cleavage system P protein (glycine dehydrogenase) subunit 2: gcvPB; dihydrolipoyl dehydrogenase: lpdA; glycine cleavage system T protein (aminomethyltransferase): gcvT; glycine cleavage system H protein: gcvH (LMD38_01865).

Reaction sequence 39
1) 3-Methyl-2-oxobutanoic acid + Acetyl-CoA <=> alpha-Isopropylmalate. alpha-Isopropylmalate + CoA <=> Acetyl-CoA + 3-Methyl-2-oxobutanoic acid + H2O (R01213, EC 2.3.3.13). Catalysed by 2-isopropylmalate synthase: leuA (LMD38_19345).
2) alpha-Isopropylmalate => (2R,3S)-3-Isopropylmalate. alpha-Isopropylmalate <=> 2-Isopropylmaleate + H2O (R03968, EC 4.2.1.33). Catalysed by 3-isopropylmalate/(R)-2-methylmalate dehydratase large subunit: leuC (LMD38_19335); 3-isopropylmalate/(R)-2-methylmalate dehydratase small subunit: leuD (LMD38_19330). Then: (2R,3S)-3-Isopropylmalate <=> 2-Isopropylmaleate + H2O (R04001, EC 4.2.1.33). Catalysed by 3-isopropylmalate/(R)-2-methylmalate dehydratase large subunit: leuC; 3-isopropylmalate/(R)-2-methylmalate dehydratase small subunit: leuD.
3) (2R,3S)-3-Isopropylmalate <=> 4-Methyl-2-oxopentanoate. (2R,3S)-3-Isopropylmalate + NAD+ <=> (2S)-2-Isopropyl-3-oxosuccinate + NADH + H+ (R04426, EC 1.1.1.85). Catalysed by 3-isopropylmalate dehydrogenase: leuB (LMD38_19340). Then: 4-Methyl-2-oxopentanoate + CO2 <=> (2S)-2-Isopropyl-3-oxosuccinate (R01652). Non-enzymatic.

Reaction sequence 40
1) D-Glucose 1-phosphate <=> dTDP-glucose. dTTP + D-Glucose 1-phosphate <=> Diphosphate + dTDP-glucose (R02328, EC 2.7.7.24). Catalysed by glucose-1-phosphate thymidylyltransferase: LMD38_20320.
2) dTDP-glucose <=> dTDP-4-oxo-6-deoxy-D-glucose. dTDP-glucose <=> dTDP-4-oxo-6-deoxy-D-glucose + H2O (R06513, EC 4.2.1.46). Catalysed by dTDP-glucose 4,6-dehydratase: rfbB (LMD38_20310).
3) dTDP-4-oxo-6-deoxy-D-glucose <=> dTDP-4-dehydro-beta-L-rhamnose (R06514, EC 5.1.3.13). Catalysed by dTDP-4-dehydrorhamnose 3,5-epimerase: rfbC (LMD38_20315).
4) dTDP-4-dehydro-beta-L-rhamnose <=> dTDP-L-rhamnose. dTDP-L-rhamnose + NADP+ <=> dTDP-4-dehydro-beta-L-rhamnose + NADPH + H+ (R02777, EC 1.1.1.133). Catalysed by dTDP-4-dehydrorhamnose reductase: rfbD (LMD38_20305).

Reaction sequence 41 (genes listed for only part of it)
1) D-Glucose 1-phosphate <=> UDP-glucose. UTP + D-Glucose 1-phosphate <=> Diphosphate + UDP-glucose (R00289, EC 2.7.7.9). Catalysed by UTP--glucose-1-phosphate uridylyltransferase: galU (LMD38_00465), galU (LMD38_02250).
2) UDP-glucose <=> Amylose. Reaction R00292.
3) From the substrate of step 1: D-Glucose 1-phosphate <=> ADP-glucose. ATP + D-Glucose 1-phosphate <=> Diphosphate + ADP-glucose (R00948, EC 2.7.7.27). Catalysed by glucose-1-phosphate adenylyltransferase: glgC (LMD38_02520), glgD (LMD38_02525).
4) ADP-glucose <=> Amylose. ADP-glucose + Amylose <=> ADP + Amylose (R02421, EC 2.4.1.21). Catalysed by starch synthase: glgA (LMD38_02530).
5) Amylose <=> Starch (R02110, EC 2.4.1.18). Catalysed by 1,4-alpha-glucan branching enzyme: glgB (LMD38_02515).

Reaction sequence 42
1) L-Ornithine <=> L-Glutamate 5-semialdehyde. L-Ornithine + 2-Oxoglutarate <=> L-Glutamate 5-semialdehyde + L-Glutamate (R00667, EC 2.6.1.13). Catalysed by ornithine--oxo-acid transaminase: rocD (LMD38_20685).
2) L-Glutamate 5-semialdehyde <=> (S)-1-Pyrroline-5-carboxylate. L-Glutamate 5-semialdehyde <=> (S)-1-Pyrroline-5-carboxylate + H2O (R03314). Non-enzymatic.
3) (S)-1-Pyrroline-5-carboxylate <=> L-Proline. L-Proline + NAD+ <=> (S)-1-Pyrroline-5-carboxylate + NADH + H+ (R01248, EC 1.5.1.2). Catalysed by pyrroline-5-carboxylate reductase: proI (LMD38_06395), proC (LMD38_12150), proC (LMD38_25040). Alternatively: L-Proline + NADP+ <=> (S)-1-Pyrroline-5-carboxylate + NADPH + H+ (R01251, EC 1.5.1.2). Catalysed by pyrroline-5-carboxylate reductase: proI, proC.
4) L-Proline <=> (S)-1-Pyrroline-5-carboxylate. L-Proline + Quinone <=> (S)-1-Pyrroline-5-carboxylate + Hydroquinone (R01253, EC 1.5.5.2). Catalysed by proline dehydrogenase: LMD38_01770.

Reaction sequence 43
1) 5-(2-Hydroxyethyl)-4-methylthiazole <=> 4-Methyl-5-(2-phosphooxyethyl)thiazole. ATP + 5-(2-Hydroxyethyl)-4-methylthiazole <=> ADP + 4-Methyl-5-(2-phosphooxyethyl)thiazole (R04448, EC 2.7.1.50). Catalysed by hydroxyethylthiazole kinase: thiM (LMD38_23975).
2) New starting compound: 4-Amino-5-hydroxymethyl-2-methylpyrimidine <=> 4-Amino-2-methyl-5-(phosphooxymethyl)pyrimidine. ATP + 4-Amino-5-hydroxymethyl-2-methylpyrimidine <=> ADP + 4-Amino-2-methyl-5-(phosphooxymethyl)pyrimidine (R03471, EC 2.7.1.49). Catalysed by hydroxymethylpyrimidine/phosphomethylpyrimidine kinase: thiD (LMD38_22265).
3) 4-Amino-2-methyl-5-(phosphooxymethyl)pyrimidine <=> 4-Amino-5-hydroxymethyl-2-methylpyrimidine diphosphate. ATP + 4-Amino-2-methyl-5-(phosphooxymethyl)pyrimidine <=> ADP + 4-Amino-5-hydroxymethyl-2-methylpyrimidine diphosphate (R04509, EC 2.7.4.7). Catalysed by hydroxymethylpyrimidine/phosphomethylpyrimidine kinase: thiD.
4) 4-Amino-5-hydroxymethyl-2-methylpyrimidine diphosphate + 4-Methyl-5-(2-phosphooxyethyl)thiazole <=> Thiamin monophosphate. 4-Amino-5-hydroxymethyl-2-methylpyrimidine diphosphate + 4-Methyl-5-(2-phosphooxyethyl)thiazole <=> Diphosphate + Thiamin monophosphate (R03223, EC 2.5.1.3). Catalysed by thiamine-phosphate pyrophosphorylase: thiE (LMD38_23970).

Reaction sequence 44
1) Dimethylallyl diphosphate + Isopentenyl diphosphate <=> Geranyl diphosphate. Dimethylallyl diphosphate + Isopentenyl diphosphate <=> Diphosphate + Geranyl diphosphate (R01658, EC 2.5.1.1). Catalysed by geranylgeranyl diphosphate synthase, type II: ispA (LMD38_06095).
2) Geranyl diphosphate + Isopentenyl diphosphate <=> trans,trans-Farnesyl diphosphate. Geranyl diphosphate + Isopentenyl diphosphate <=> Diphosphate + trans,trans-Farnesyl diphosphate (R02003, EC 2.5.1.10). Catalysed by geranylgeranyl diphosphate synthase, type II: ispA.
3) trans,trans-Farnesyl diphosphate + Isopentenyl diphosphate <=> Geranylgeranyl diphosphate. trans,trans-Farnesyl diphosphate + Isopentenyl diphosphate <=> Diphosphate + Geranylgeranyl diphosphate (R02061, EC 2.5.1.29). Catalysed by geranylgeranyl diphosphate synthase, type II: ispA.

Reaction sequence 45
1) L-Glutamate <=> L-Glutamyl 5-phosphate. ATP + L-Glutamate <=> ADP + L-Glutamyl 5-phosphate (R00239, EC 2.7.2.11). Catalysed by glutamate 5-kinase: proB (LMD38_12155).
2) L-Glutamyl 5-phosphate <=> L-Glutamate 5-semialdehyde. L-Glutamate 5-semialdehyde + Orthophosphate + NADP+ <=> L-Glutamyl 5-phosphate + NADPH + H+ (R03313, EC 1.2.1.41). Catalysed by glutamate-5-semialdehyde dehydrogenase: proA (LMD38_12160).
3) L-Glutamate 5-semialdehyde <=> (S)-1-Pyrroline-5-carboxylate. L-Glutamate 5-semialdehyde <=> (S)-1-Pyrroline-5-carboxylate + H2O (R03314). Non-enzymatic.
4) (S)-1-Pyrroline-5-carboxylate <=> L-Proline. Reaction R01251 (proI, proC), as in step 3 of reaction sequence 42.

Reaction sequence 46
1) Pyruvate + Thiamin diphosphate => 2-(alpha-Hydroxyethyl)thiamine diphosphate. Pyruvate + Thiamin diphosphate <=> 2-(alpha-Hydroxyethyl)thiamine diphosphate + CO2 (R00014, EC 1.2.4.1, 2.2.1.6). Catalysed by pyruvate dehydrogenase E1 component subunit alpha: pdhA (LMD38_07250); pyruvate dehydrogenase E1 component subunit beta: pdhB (LMD38_07255); acetolactate synthase I/II/III large subunit: ilvB, alsS; acetolactate synthase I/III small subunit: LMD38_17360, ilvN.
2) 2-(alpha-Hydroxyethyl)thiamine diphosphate + Enzyme N6-(lipoyl)lysine <=> [Dihydrolipoyllysine-residue acetyltransferase] S-acetyldihydrolipoyllysine + Thiamin diphosphate (R03270, EC 1.2.4.1). Catalysed by pyruvate dehydrogenase E1 component subunit alpha: pdhA; pyruvate dehydrogenase E1 component subunit beta: pdhB.
3) [Dihydrolipoyllysine-residue acetyltransferase] S-acetyldihydrolipoyllysine => Acetyl-CoA + Enzyme N6-(dihydrolipoyl)lysine. Acetyl-CoA + Enzyme N6-(dihydrolipoyl)lysine <=> CoA + [Dihydrolipoyllysine-residue acetyltransferase] S-acetyldihydrolipoyllysine (R02569, EC 2.3.1.12). Catalysed by pyruvate dehydrogenase E2 component (dihydrolipoyllysine-residue acetyltransferase): pdhC (LMD38_07260), LMD38_13200.
- Alternative to steps 1-3: Pyruvate <=> Acetyl-CoA. Pyruvate + CoA + NAD+ <=> Acetyl-CoA + CO2 + NADH + H+ (R00209, EC 1.2.1.104). Catalysed by pyruvate dehydrogenase E1 component subunit alpha: pdhA; pyruvate dehydrogenase E1 component subunit beta: pdhB; dihydrolipoyl dehydrogenase: lpdA; pyruvate dehydrogenase E2 component (dihydrolipoyllysine-residue acetyltransferase): pdhC, LMD38_13200. Alternatively: 2 Reduced ferredoxin + Acetyl-CoA + CO2 + 2 H+ <=> 2 Oxidized ferredoxin + Pyruvate + CoA (R01196, EC 1.2.7.11). Catalysed by 2-oxoglutarate/2-oxoacid ferredoxin oxidoreductase subunit alpha: LMD38_08255; 2-oxoglutarate/2-oxoacid ferredoxin oxidoreductase subunit beta: LMD38_08260.
4) Enzyme N6-(dihydrolipoyl)lysine <=> Enzyme N6-(lipoyl)lysine. Reaction R07618 (lpdA), as in step 6 of reaction sequence 2.

Reaction sequence 47
1) Phosphatidate <=> CDP-diacylglycerol. CTP + Phosphatidate <=> Diphosphate + CDP-diacylglycerol (R01799, EC 2.7.7.41). Catalysed by phosphatidate cytidylyltransferase: cdsA (LMD38_08020).
2) CDP-diacylglycerol <=> Phosphatidylserine. CDP-diacylglycerol + L-Serine <=> CMP + Phosphatidylserine (R01800, EC 2.7.8.8). Catalysed by CDP-diacylglycerol---serine O-phosphatidyltransferase: pssA (LMD38_19265).
3) Phosphatidylserine <=> Phosphatidylethanolamine. Phosphatidylserine <=> Phosphatidylethanolamine + CO2 (R02055, EC 4.1.1.65). Catalysed by phosphatidylserine decarboxylase: LMD38_05300.

Reaction sequence 48
1) Carbamoyl phosphate + L-Ornithine <=> L-Citrulline. Carbamoyl phosphate + L-Ornithine <=> Orthophosphate + L-Citrulline (R01398, EC 2.1.3.3). Catalysed by ornithine carbamoyltransferase: argF (LMD38_06435).

The pathway described above: Metabolic pathways - Bacillus pacificus
KEGG pathway bpac01100
